C_leptum (behzadk/ParaGEM): Mannan Metabolism
Organism: an organism or community that the file does not name
3 reactions and 1 gene.
The model file names no subsystems; reactions are grouped by the subsystem or pathway that their identifiers have in BiGG, VMH, KEGG or MetaCyc, so a group may be only a fragment of its pathway.

1. Hydrolysis of galactomannan (extracellular)
   149 H2O + Galactomannan (n=600 repeat units mannose, alpha-1,4 man) → 150 Galactomannan(n=4 repeat units mannose, alpha-1,4 man)  (extracellular space)
   Genes: EDO60369_1

2. Hydrolysis of galactomannan (extracellular)
   99 H2O + Galactomannan (n=600 repeat units mannose, alpha-1,4 man) → 100 Galactomannan(n=6 repeat units mannose, alpha-1,4 man)  (extracellular space)
   Genes: EDO60369_1

3. Hydrolysis of galactomannan (extracellular)
   124 H2O + Galactomannan (n=600 repeat units mannose, alpha-1,4 man) → 75 Galactomannan(n=4 repeat units mannose, alpha-1,4 man) + 50 Galactomannan(n=6 repeat units mannose, alpha-1,4 man)  (extracellular space)
   Genes: EDO60369_1